SRR9274652.asm1 (Gibbons-Lab/2021_microbiome_course_data): Inorganic Ion Transport and Metabolism
Organism: an organism or community that the file does not name
46 reactions and 46 genes.
The model file names no subsystems; reactions are grouped by the subsystem or pathway that their identifiers have in BiGG, VMH, KEGG or MetaCyc, so a group may be only a fragment of its pathway.

reaction | equation | compartment | EC | gene rule | PMID
CU2abcpp: Copper (Cu+2) ABC transporter (periplasm) | ATP [cytosol] + Copper [cytosol] + H2O [cytosol] → ADP [cytosol] + Copper [periplasm] + H+ [cytosol] + Phosphate [cytosol] | several | 3.6.3.4 | k141_27_102 or k141_4_12 | -
FE2abcpp: Iron (II) transport via ABC system (periplasm) | ATP [cytosol] + Fe2+ [periplasm] + H2O [cytosol] → ADP [cytosol] + Fe2+ [cytosol] + H+ [cytosol] + Phosphate [cytosol] | several | - | k141_32_52 or (k141_29_16 and k141_29_17) | -
FE2t2pp: Iron (II) transport in via proton symport (periplasm) | Fe2+ [periplasm] + H+ [periplasm] → Fe2+ [cytosol] + H+ [cytosol] | several | - | k141_7_16 | -
FE3DCITabcpp: Iron transport from ferric-dicitrate via ABC system (periplasm) | ATP [cytosol] + Fe(III)dicitrate [periplasm] + H2O [cytosol] → ADP [cytosol] + 2 Citrate [cytosol] + Iron (Fe3+) [cytosol] + H+ [cytosol] + Phosphate [cytosol] | several | - | k141_19_18 or k141_19_71 or k141_32_31 | -
FEENTERabcpp: Fe-enterobactin transport via ABC system (periplasm) | ATP [cytosol] + Fe-enterobactin [periplasm] + H2O [cytosol] → ADP [cytosol] + Fe-enterobactin [cytosol] + H+ [cytosol] + Phosphate [cytosol] | several | 3.6.3.34 | - | -
FEENTERR1: Fe-enterobactin reduction (Fe(III)-unloading) | FADH2 + 2 Fe-enterobactin → 2 Enterochelin + FAD + 2 Fe2+ + 2 H+ | cytosol | - | - | -
FEENTERtex: Enterochelin transport (secretion periplasm) | Enterochelin [periplasm] + H+ [periplasm] → Enterochelin [extracellular space] + H+ [cytosol] | several | - | - | -
FEROpp: Ferroxidase | 4 Fe2+ + 4 H+ + O2 → 4 Iron (Fe3+) + 2 H2O | periplasm | 1.16.3.1 | - | -
FE3abcpp: Iron (III) transport via ABC system (periplasm to cytoplasm) | ATP [cytosol] + Iron (Fe3+) [periplasm] + H2O [cytosol] → ADP [cytosol] + Iron (Fe3+) [cytosol] + H+ [cytosol] + Phosphate [cytosol] | several | 3.6.3.30 | k141_28_212 or (k141_28_212 and k141_32_280) | -
H2SO: Hydrogen sulfide oxidation | Hydrogen sulfide + 2 O2 → 2 H+ + Sulfate | cytosol | - | none (spontaneous) | -
HG2abcpp: Mercury (Hg+2) ABC transporter (periplasm) | ATP [cytosol] + H2O [cytosol] + Mercury charged 2 [cytosol] → ADP [cytosol] + H+ [cytosol] + Mercury charged 2 [periplasm] + Phosphate [cytosol] | several | - | k141_27_102 or k141_4_12 | -
MG2uabcpp: Magnesium (Mg+2) ABC transporter (ubtake, periplasm) | ATP [cytosol] + H2O [cytosol] + Magnesium [periplasm] → ADP [cytosol] + H+ [cytosol] + Magnesium [cytosol] + Phosphate [cytosol] | several | 3.6.3.2 | k141_11_26 or k141_28_142 | -
NAt3_2pp: Sodium proton antiporter (H:NA is 2) (periplasm) | 2 H+ [periplasm] + Sodium [cytosol] → 2 H+ [cytosol] + Sodium [periplasm] | several | - | k141_32_76 | -
NAt3pp: Sodium transport out via proton antiport (cytoplasm to periplasm) | H+ [periplasm] + Sodium [cytosol] → H+ [cytosol] + Sodium [periplasm] | several | - | k141_11_29 or k141_27_35 | -
NH4tpp: Ammonia reversible transport (periplasm) | Ammonium [periplasm] ⇌ Ammonium [cytosol] | several | - | k141_27_34 (can also be spontaneous) | -
O2tpp: O2 transport via diffusion (periplasm) | O2 [periplasm] ⇌ O2 [cytosol] | several | - | none (spontaneous) | -
PIuabcpp: Phosphate transport via ABC system (uptake, periplasm) | ATP [cytosol] + H2O [cytosol] + Phosphate [periplasm] → ADP [cytosol] + H+ [cytosol] + 2 Phosphate [cytosol] | several | 3.6.3.27 | (k141_32_413 and k141_32_415) or (k141_32_413 and k141_32_414 and k141_32_415) or (k141_32_413 and k141_32_414 and k141_32_415 and k141_32_416) | -
SALCHS4FEabcpp: Salmochelin S4 Fe III transport via ABC system periplasm | ATP [cytosol] + H2O [cytosol] + Salmochelin-S4-Fe-III [periplasm] → ADP [cytosol] + H+ [cytosol] + Phosphate [cytosol] + Salmochelin-S4-Fe-III [cytosol] | several | - | - | -
SALCHS4FER1: Salmochelin S4 Fe III reduction Fe III unloading | FADH2 + 2 Salmochelin-S4-Fe-III → FAD + 2 Fe2+ + 4 H+ + 2 Salmochelin-S4 | cytosol | - | - | -
SALCHS4tex: Salmochelin S4 transport secretion periplasm | H+ [periplasm] + Salmochelin-S4 [periplasm] → H+ [cytosol] + Salmochelin-S4 [extracellular space] | several | - | - | -
SELTt: Selenite transport via diffusion, cytosol | Selenite [extracellular space] ⇌ Selenite [cytosol] | several | - | - | -
SELabcpp: Selenatenate transport via ABC system (periplasm) | ATP [cytosol] + H2O [cytosol] + Selenate [periplasm] → ADP [cytosol] + H+ [cytosol] + Phosphate [cytosol] + Selenate [cytosol] | several | - | k141_28_212 or k141_32_193 or k141_32_223 or (k141_28_212 and k141_8_15) | -
SELt | Selenate [extracellular space] ⇌ Selenate [cytosol] | several | - | - | -
SELtpp: Selenate transport via proton symport (periplasm) | 2 H+ [periplasm] + Selenate [periplasm] → 2 H+ [cytosol] + Selenate [cytosol] | several | - | k141_32_223 | -
SLNTabcpp: Selenite ABC transporter (periplasm) | ATP [cytosol] + H2O [cytosol] + Selenite [periplasm] → ADP [cytosol] + H+ [cytosol] + Phosphate [cytosol] + Selenite [cytosol] | several | - | k141_32_223 | -
SLNTtpp: Selenite transport via proton symport (periplasm) | H+ [periplasm] + Selenite [periplasm] → H+ [cytosol] + Selenite [cytosol] | several | - | k141_32_223 | -
SULabcpp: Sulfate transport via ABC system (periplasm) | ATP [cytosol] + H2O [cytosol] + Sulfate [periplasm] → ADP [cytosol] + H+ [cytosol] + Phosphate [cytosol] + Sulfate [cytosol] | several | 3.6.3.25 | k141_23_2 or k141_29_121 or k141_2_15 or k141_32_166 or k141_32_211 or k141_32_223 or k141_32_63 or (k141_28_212 and k141_8_15) | -
TSULabcpp: Thiosulfate transport via ABC system (periplasm) | ATP [cytosol] + H2O [cytosol] + Thiosulfate [periplasm] → ADP [cytosol] + H+ [cytosol] + Phosphate [cytosol] + Thiosulfate [cytosol] | several | 3.6.3.25 | k141_23_2 or k141_29_121 or k141_32_211 or k141_32_223 or k141_32_63 or (k141_28_212 and k141_8_15) | -
CD2abcpp: Cadmium (Cd+2) ABC transporter (periplasm) | ATP [cytosol] + Cadmium [cytosol] + H2O [cytosol] → ADP [cytosol] + Cadmium [periplasm] + H+ [cytosol] + Phosphate [cytosol] | several | 3.6.3.3, 3.6.3.46 | k141_27_102 or k141_4_12 | -
CD2tpp: Cadmium (+2) transport in via permease (no H+) | Cadmium [periplasm] → Cadmium [cytosol] | several | - | - | -
CD2t3pp: Cadmium (Cd+2) transport out via proton antiport (periplasm) | Cadmium [cytosol] + H+ [periplasm] → Cadmium [periplasm] + H+ [cytosol] | several | - | k141_28_205 | -
CLt3_2pp: Chloride transport out via proton antiport (2:1) (periplasm) | 2 Chloride [cytosol] + H+ [periplasm] → 2 Chloride [periplasm] + H+ [cytosol] | several | - | k141_11_10 or k141_27_92 | -
CLtipp: Chloride ion transport in via diffusion (periplasm) | Chloride [periplasm] → Chloride [cytosol] | several | - | k141_27_92 | -
COBALT2abcpp: Cobalt (Co+2) ABC transporter (periplasm) | ATP [cytosol] + Co2+ [cytosol] + H2O [cytosol] → ADP [cytosol] + Co2+ [periplasm] + H+ [cytosol] + Phosphate [cytosol] | several | - | k141_27_102 or k141_4_12 or (k141_19_77 and k141_32_481) | -
Cobalt2abcppI: Cobalt II transport via ABC system periplasm I | ATP [cytosol] + Co2+ [periplasm] + H2O [cytosol] → ADP [cytosol] + Co2+ [cytosol] + H+ [cytosol] + Phosphate [cytosol] | several | - | k141_32_66 or (k141_19_77 and k141_32_481) | -
COBALT2t3pp: Cobalt (Co+2) transport out via proton antiport (periplasm) | Co2+ [cytosol] + H+ [periplasm] → Co2+ [periplasm] + H+ [cytosol] | several | - | k141_28_205 | -
Kt2pp: Potassium transport in via proton symport (periplasm) | H+ [periplasm] + Potassium [periplasm] → H+ [cytosol] + Potassium [cytosol] | several | - | k141_19_82 or k141_8_54 | -
Kt3pp: Potassium transport out via proton antiport (periplasm) | H+ [periplasm] + Potassium [cytosol] → H+ [cytosol] + Potassium [periplasm] | several | - | k141_27_35 | -
MN2t3pp: Manganese (Mn+2) transport out via proton antiport (periplasm) | H+ [periplasm] + Manganese [cytosol] → H+ [cytosol] + Manganese [periplasm] | several | - | k141_28_205 | -
MNabc_1: Manganese Mn2 transport via ABC system periplasm | ATP [cytosol] + H2O [cytosol] + Manganese [periplasm] → ADP [cytosol] + H+ [cytosol] + Manganese [cytosol] + Phosphate [cytosol] | several | 3.6.3.35 | k141_19_18 or k141_29_17 or (k141_29_16 and k141_29_17) | -
NI2abcpp: Nickle (Ni+2) ABC transporter (periplasm) | ATP [cytosol] + H2O [cytosol] + Nickel [cytosol] → ADP [cytosol] + H+ [cytosol] + Nickel [periplasm] + Phosphate [cytosol] | several | 3.6.3.24 | k141_27_102 or k141_32_196 or k141_4_12 | -
NI2uabcpp: Nickel transport via ABC system (uptake, periplasm) | ATP [cytosol] + H2O [cytosol] + Nickel [periplasm] → ADP [cytosol] + H+ [cytosol] + Nickel [cytosol] + Phosphate [cytosol] | several | 3.6.3.24 | k141_28_142 or k141_28_151 or k141_32_66 or (k141_19_77 and k141_32_481) or (k141_28_149 and k141_28_183) or (k141_32_196 and k141_32_199) or (k141_28_149 and k141_29_104 and k141_32_199) or (k141_28_149 and k141_32_196 and k141_32_199 and k141_32_200) | -
NI2t3pp: Nickle (Ni+2) transport out via proton antiport (periplasm) | H+ [periplasm] + Nickel [cytosol] → H+ [cytosol] + Nickel [periplasm] | several | - | k141_28_205 | -
ZN2abcpp: Zinc (Zn+2) ABC transporter, efflux (periplasm) | ATP [cytosol] + H2O [cytosol] + Zinc [cytosol] → ADP [cytosol] + H+ [cytosol] + Phosphate [cytosol] + Zinc [periplasm] | several | 3.6.3.5 | k141_27_102 or k141_4_12 | -
ZNabcpp: Zinc (Zn+2) transport via ABC system (periplasm) | ATP [cytosol] + H2O [cytosol] + Zinc [periplasm] → ADP [cytosol] + H+ [cytosol] + Phosphate [cytosol] + Zinc [cytosol] | several | 3.6.3.5 | k141_29_164 or k141_29_17 | -
ZN2t3pp: Zinc (Zn+2) transport out via proton antiport (periplasm) | H+ [periplasm] + Zinc [cytosol] → H+ [cytosol] + Zinc [periplasm] | several | - | k141_28_205 | -